One subsystem of Alcanivorax-pacificus (paromita98/RECONSTRUCTION-OF-GENOME-SCALE-METABOLIC-MODEL), a genome-scale metabolic model of Isoalcanivorax pacificus: 5 reactions and 4 genes.

- H+ + 4-Oxalocrotonate → CO2 + Oxopent-4-enoate in the cytosol. 4-Oxalocrotonate carboxy-lyase (EC 4.1.1.77), encoded by NZ_CP004387_1_1560588_1561370.
- H2O + NAD + 2-Aminomuconate semialdehyde ⇌ 3 H+ + NADH + o-Aminomuconate in the cytosol. 2-Aminomuconate semialdehyde:NAD+ 6-oxidoreductase (EC 1.2.1.32), encoded by NZ_CP004387_1_1556280_1557737 or NZ_CP004387_1_1605592_1607118 or NZ_CP004387_1_773321_771885.
- H2O + NAD + 2-Hydroxy-5-methyl-cis,cis-muconic semialdehyde ⇌ 2 H+ + NADH + 2-Hydroxy-5-methyl-cis,cis-muconate in the cytosol. 2-hydroxy-5-methyl-cis,cis-muconic semialdehyde:NAD+ 6-oxidoreductase (EC 1.2.1.32), encoded by NZ_CP004387_1_1556280_1557737 or NZ_CP004387_1_1605592_1607118 or NZ_CP004387_1_773321_771885.
- H+ + 2-Oxo-5-methyl-cis-muconate → CO2 + 2-Hydroxy-cis-hex-2,4-dienoate in the cytosol. 2-Oxo-5-methyl-cis-muconate carboxy-lyase (EC 4.1.1.77), encoded by NZ_CP004387_1_1560588_1561370.
- H+ + (2Z)-5-oxohex-2-enedioate → CO2 + 2-keto-4-pentenoate in the cytosol. 4-oxalocrotonate carboxy-lyase (EC 4.1.1.77), encoded by NZ_CP004387_1_1560588_1561370.

Subsystem: 4-nitrotoluene degradation II